Metabolic pathways - Macrobrachium rosenbergii (giant freshwater prawn) (part 5 of 10)
KEGG pathway mrj01100
Organism: Macrobrachium rosenbergii (giant freshwater prawn) (Eukaryotes > Animals > other Arthropods > Crustaceans)
The steps and any description are KEGG's general ones. This genome's genes are matched to them by orthology.
Only part of this genome's gene assignments is listed here.

beta-Oxidation, peroxisome, tri/dihydroxycholestanoyl-CoA => choloyl/chenodeoxycholoyl-CoA (module M00862, partly present):
Step 7: (24R,25R)-3alpha,7alpha,24-Trihydroxy-5beta-cholestanoyl-CoA <=> 3alpha,7alpha-Dihydroxy-5beta-24-oxocholestanoyl-CoA. (24R,25R)-3alpha,7alpha,24-Trihydroxy-5beta-cholestanoyl-CoA + NAD+ <=> 3alpha,7alpha-Dihydroxy-5beta-24-oxocholestanoyl-CoA + NADH + H+ (R04810, EC 1.1.1.-). Catalysed by (3R)-3-hydroxyacyl-CoA dehydrogenase / 3a,7a,12a-trihydroxy-5b-cholest-24-enoyl-CoA hydratase / enoyl-CoA hydratase 2: Mfe2.
Step 8: 3alpha,7alpha-Dihydroxy-5beta-24-oxocholestanoyl-CoA <=> Chenodeoxycholoyl-CoA. Propanoyl-CoA + Chenodeoxycholoyl-CoA <=> CoA + 3alpha,7alpha-Dihydroxy-5beta-24-oxocholestanoyl-CoA (R04811, EC 2.3.1.176). Catalysed by sterol carrier protein 2: 136852318.

Heme biosynthesis, bacteria, glutamyl-tRNA => coproporphyrin III => heme (module M00926, partly present):
Step 1: L-Glutamyl-tRNA(Glu) <=> (S)-4-Amino-5-oxopentanoate. Reaction R04109.
Step 2: (S)-4-Amino-5-oxopentanoate <=> 5-Aminolevulinate. Reaction R02272.
Step 3: 5-Aminolevulinate <=> Porphobilinogen. Reaction R00036 (Pbgs), as in step 2 of module M00868.
Step 4: Porphobilinogen <=> Hydroxymethylbilane. Reaction R00084 (l(3)02640), as in step 3 of module M00868.
Step 5: Hydroxymethylbilane <=> Uroporphyrinogen III. Reaction R03165 (136855530), as in step 4 of module M00868.
Step 6: Uroporphyrinogen III <=> Coproporphyrinogen III. Reaction R03197 (Urod), as in step 5 of module M00868.
Step 7: Coproporphyrinogen III <=> Coproporphyrin III. Coproporphyrinogen III + 3 Oxygen <=> Coproporphyrin III + 3 Hydrogen peroxide (R04178, EC 1.3.3.15). Catalysed by protoporphyrinogen/coproporphyrinogen III oxidase: Ppox.
Step 8: Coproporphyrin III <=> Fe-coproporphyrin III. Fe-coproporphyrin III + 2 H+ <=> Coproporphyrin III + Fe2+ (R11329, EC 4.99.1.9). Catalysed by protoporphyrin/coproporphyrin ferrochelatase: FeCH.
Step 9: Fe-coproporphyrin III <=> Heme. Reaction R11522.

Juvenile hormone biosynthesis, insects, farnesyl-PP => juvenile hormone III (module M01047, partly present):
Step 1: trans,trans-Farnesyl diphosphate <=> (2E,6E)-Farnesol. Reaction R08144.
Step 2: (2E,6E)-Farnesol <=> 2-trans,6-trans-Farnesal. Reaction R03264.
Step 3: 2-trans,6-trans-Farnesal <=> Farnesoic acid. 2-trans,6-trans-Farnesal + NAD+ + H2O <=> Farnesoic acid + NADH + H+ (R08146, EC 1.2.1.3). Catalysed by aldehyde dehydrogenase (NAD+): 136825446, Aldh (136838686), 136851566.
Step 4: Farnesoic acid <=> Methyl farnesoate. Farnesoic acid + S-Adenosyl-L-methionine <=> Methyl farnesoate + S-Adenosyl-L-homocysteine (R08147, EC 2.1.1.325). Catalysed by juvenile hormone-III synthase: 136825966; farsoic acid methyltransferase: 136848819.
Step 5: Methyl farnesoate <=> Juvenile hormone III. Methyl farnesoate + [Reduced NADPH---hemoprotein reductase] + Oxygen <=> Juvenile hormone III + [Oxidized NADPH---hemoprotein reductase] + H2O (R08148, EC 1.14.14.127). Catalysed by methyl farnesoate epoxidase / farnesoate epoxidase: 136849924, 136849925.
Step 6: From the product of step 3: Farnesoic acid <=> Juvenile hormone III acid. Farnesoic acid + [Reduced NADPH---hemoprotein reductase] + Oxygen <=> Juvenile hormone III acid + [Oxidized NADPH---hemoprotein reductase] + H2O (R10925, EC 1.14.14.128). Catalysed by methyl farnesoate epoxidase / farnesoate epoxidase: 136849924, 136849925.
Step 7: Juvenile hormone III acid <=> Juvenile hormone III. Juvenile hormone III acid + S-Adenosyl-L-methionine <=> Juvenile hormone III + S-Adenosyl-L-homocysteine (R08151, EC 2.1.1.325). Catalysed by juvenile hormone-III synthase: 136825966.

NAD biosynthesis, aspartate => quinolinate => NAD (module M00115, partly present):
Step 1: L-Aspartate <=> Iminoaspartate. L-Aspartate + NAD+ <=> Iminoaspartate + NADH + H+ (R07410, EC 1.4.1.21). Catalysed by aspartate dehydrogenase: 136844752. Alternatively: L-Aspartate + NADP+ <=> Iminoaspartate + NADPH + H+ (R07407, EC 1.4.1.21). Catalysed by aspartate dehydrogenase: 136844752.
Step 2: Iminoaspartate <=> Quinolinate. Reaction R04292.
Step 3: Quinolinate <=> Nicotinate D-ribonucleotide. Reaction R03348.
Step 4: Nicotinate D-ribonucleotide <=> Deamino-NAD+. Reaction R03005 (Nmnat), as in step 8 of module M00912.
Step 5: Deamino-NAD+ <=> NAD+. Reaction R00257 (136845040, 136846498), as in step 9 of module M00912.

Lipoic acid biosynthesis, plants and bacteria, octanoyl-ACP => dihydrolipoyl-E2/H (module M00881, partly present):
Step 1: Octanoyl-[acp] <=> [Lipoyl-carrier protein E2]-N6-octanoyl-L-lysine. Octanoyl-[acp] + Lipoyl-carrier protein E2 <=> [Lipoyl-carrier protein E2]-N6-octanoyl-L-lysine + Acyl-carrier protein (R12427, EC 2.3.1.181). Catalysed by lipoyltransferase 1: Lipt1.
Step 2: [Lipoyl-carrier protein E2]-N6-octanoyl-L-lysine <=> Enzyme N6-(dihydrolipoyl)lysine. [Lipoyl-carrier protein E2]-N6-octanoyl-L-lysine + [Fe-S] cluster scaffold protein carrying a [4Fe-4S]2+ cluster + 2 S-Adenosyl-L-methionine + 2 Reduced [2Fe-2S] ferredoxin + 8 H+ <=> Enzyme N6-(dihydrolipoyl)lysine + [Fe-S] cluster scaffold protein + 2 Hydrogen sulfide + 4 Fe2+ + 2 L-Methionine + 2 5'-Deoxyadenosine + 2 Oxidized [2Fe-2S] ferredoxin (R12423, EC 2.8.1.8). Catalysed by lipoyl synthase: Las.
Step 3: From the substrate of step 1: Octanoyl-[acp] <=> [Glycine cleavage system H]-N6-octanoyl-L-lysine. Reaction R12428 (Lipt2), as in step 1 of module M00883.
Step 4: [Glycine cleavage system H]-N6-octanoyl-L-lysine <=> Dihydrolipoylprotein. Reaction R12424 (Las), as in step 2 of module M00883.

Ornithine-ammonia cycle (module M00978, partly present):
Step 1: Ammonia <=> L-Glutamine. ATP + L-Glutamate + Ammonia <=> ADP + Orthophosphate + L-Glutamine (R00253, EC 6.3.1.2). Catalysed by glutamine synthetase: 136850859, 136850860, 136850862, 136850863, 136850867.
Step 2: L-Glutamine <=> Carbamoyl phosphate. Reaction R00575 (rudimentary), as in step 1 of module M00051.
Step 3: Carbamoyl phosphate <=> L-Citrulline. Reaction R01398.
Step 4: L-Citrulline <=> N-(L-Arginino)succinate. ATP + L-Citrulline + L-Aspartate <=> AMP + Diphosphate + N-(L-Arginino)succinate (R01954, EC 6.3.4.5). Catalysed by argininosuccinate synthase: Ass (136839522).
Step 5: N-(L-Arginino)succinate <=> L-Arginine. N-(L-Arginino)succinate <=> Fumarate + L-Arginine (R01086, EC 4.3.2.1). Catalysed by argininosuccinate lyase: Argl (136832270).
Step 6: L-Arginine <=> CO2 + Ammonia. Reaction R13308.

Inositol phosphate metabolism, Ins(1,3,4,5)P4 => Ins(1,3,4)P3 => myo-inositol (module M00131, partly present):
Step 1: 1D-myo-Inositol 1,3,4,5-tetrakisphosphate <=> 1D-myo-Inositol 1,3,4-trisphosphate. 1D-myo-Inositol 1,3,4,5-tetrakisphosphate + H2O <=> 1D-myo-Inositol 1,3,4-trisphosphate + Orthophosphate (R03430, EC 3.1.3.56). Catalysed by inositol polyphosphate 5-phosphatase INPP5A: 5PtaseI (136829477); inositol polyphosphate 5-phosphatase INPP5J/K: 136853522.
Step 2: 1D-myo-Inositol 1,3,4-trisphosphate <=> D-myo-Inositol 3,4-bisphosphate. 1D-myo-Inositol 1,3,4-trisphosphate + H2O <=> D-myo-Inositol 3,4-bisphosphate + Orthophosphate (R03427, EC 3.1.3.57). Catalysed by inositol polyphosphate 1-phosphatase: Ipp (136838518).
Step 3: D-myo-Inositol 3,4-bisphosphate <=> 1D-myo-Inositol 3-phosphate. Reaction R04372.
Step 4: 1D-myo-Inositol 3-phosphate <=> myo-Inositol. 1D-myo-Inositol 3-phosphate + H2O <=> myo-Inositol + Orthophosphate (R01187, EC 3.1.3.25). Catalysed by myo-inositol-1(or 4)-monophosphatase: 136837011.

Catecholamine biosynthesis, tyrosine => dopamine => noradrenaline => adrenaline (module M00042, partly present):
Step 1: L-Tyrosine <=> 3,4-Dihydroxy-L-phenylalanine. Tetrahydrobiopterin + L-Tyrosine + Oxygen <=> 3,4-Dihydroxy-L-phenylalanine + Dihydrobiopterin + H2O (R01815, EC 1.14.16.2). Catalysed by tyrosine 3-monooxygenase: ple (136848173).
Step 2: 3,4-Dihydroxy-L-phenylalanine <=> Dopamine. 3,4-Dihydroxy-L-phenylalanine <=> Dopamine + CO2 (R02080, EC 4.1.1.28). Catalysed by aromatic-L-amino-acid/L-tryptophan decarboxylase: 136852016.
Step 3: Dopamine <=> L-Noradrenaline. Dopamine + 2 Ascorbate + Oxygen <=> L-Noradrenaline + 2 Monodehydroascorbate + H2O (R02535, EC 1.14.17.1). Catalysed by dopamine beta-monooxygenase: Tbh (136852989).
Step 4: L-Noradrenaline <=> L-Adrenaline. Reaction R02533.

C19-Steroid hormone biosynthesis, pregnenolone => testosterone => dihydrotestosterone (module M00976, partly present):
Step 1: Pregnenolone <=> 17alpha-Hydroxypregnenolone. Reaction R03783.
Step 2: 17alpha-Hydroxypregnenolone <=> Dehydroepiandrosterone. Reaction R08517.
Step 3: Dehydroepiandrosterone <=> Androstenedione. Dehydroepiandrosterone + NAD+ <=> Androstenedione + NADH + H+ (R01837, EC 1.1.1.145, 5.3.3.1). Catalysed by 3beta-hydroxy-Delta5-steroid dehydrogenase / steroid Delta-isomerase: 136847317.
Step 4: Androstenedione <=> Testosterone. Testosterone + NAD+ <=> Androstenedione + NADH + H+ (R01836, EC 1.1.1.239). Catalysed by 17beta-estradiol 17-dehydrogenase / 3alpha(17beta)-hydroxysteroid dehydrogenase (NAD+) / 3-oxoacyl-[acyl-carrier protein] reductase alpha subunit: 136825665, 136832055, 136852194.
Step 5: Testosterone <=> Dihydrotestosterone. Dihydrotestosterone + NADP+ <=> Testosterone + NADPH + H+ (R02497, EC 1.3.1.22). Catalysed by 3-oxo-5-alpha-steroid 4-dehydrogenase 1: 136839514; 3-oxo-5-alpha-steroid 4-dehydrogenase 3 / polyprenol reductase: 136825526.

Inositol phosphate metabolism, Ins(1,3,4)P3 => phytate (module M00132, partly present):
Step 1: 1D-myo-Inositol 1,3,4-trisphosphate <=> 1D-myo-Inositol 1,3,4,6-tetrakisphosphate. ATP + 1D-myo-Inositol 1,3,4-trisphosphate <=> ADP + 1D-myo-Inositol 1,3,4,6-tetrakisphosphate (R03429, EC 2.7.1.159). Catalysed by inositol-1,3,4-trisphosphate 5/6-kinase / inositol-tetrakisphosphate 1-kinase: 136855906.
Step 2: 1D-myo-Inositol 1,3,4,6-tetrakisphosphate <=> 1D-myo-Inositol 1,3,4,5,6-pentakisphosphate. ATP + 1D-myo-Inositol 1,3,4,6-tetrakisphosphate <=> ADP + 1D-myo-Inositol 1,3,4,5,6-pentakisphosphate (R03478, EC 2.7.1.140). Catalysed by inositol-polyphosphate multikinase: Ipk2 (136851299).
Step 3: 1D-myo-Inositol 1,3,4,5,6-pentakisphosphate <=> Phytic acid. Reaction R05202.

Melatonin biosynthesis, animals, tryptophan => serotonin => melatonin (module M00037, partly present):
Step 1: L-Tryptophan <=> 5-Hydroxy-L-tryptophan. Tetrahydrobiopterin + L-Tryptophan + Oxygen <=> 5-Hydroxy-L-tryptophan + Dihydrobiopterin + H2O (R01814, EC 1.14.16.4). Catalysed by tryptophan 5-monooxygenase: Trhn (136841216).
Step 2: 5-Hydroxy-L-tryptophan <=> Serotonin. 5-Hydroxy-L-tryptophan <=> Serotonin + CO2 (R02701, EC 4.1.1.28). Catalysed by aromatic-L-amino-acid/L-tryptophan decarboxylase: 136852016.
Step 3: Serotonin <=> N-Acetylserotonin. Reaction R02911.
Step 4: N-Acetylserotonin <=> Melatonin. Reaction R03130.

Sulfoglycolipids biosynthesis, ceramide/1-alkyl-2-acylglycerol => sulfatide/seminolipid (module M00067, partly present):
Step 1: N-Acylsphingosine <=> Galactosylceramide. Reaction R01500.
Step 2: Galactosylceramide <=> Sulfatide. 3'-Phosphoadenylyl sulfate + Galactosylceramide <=> Adenosine 3',5'-bisphosphate + Sulfatide (R04017, EC 2.8.2.11). Catalysed by galactosylceramide sulfotransferase: 136826091, 136826300, 136838358, 136838859, 136849160.
Step 3: New starting compound: 1-Alkyl-2-acylglycerol <=> Galactosyl-1-alkyl-2-acylglycerol. Reaction R10804.
Step 4: Galactosyl-1-alkyl-2-acylglycerol <=> Seminolipid. 3'-Phosphoadenylyl sulfate + Galactosyl-1-alkyl-2-acylglycerol <=> Adenosine 3',5'-bisphosphate + Seminolipid (R10805, EC 2.8.2.11). Catalysed by galactosylceramide sulfotransferase: 136826091, 136826300, 136838358, 136838859, 136849160.

Phosphatidylcholine (PC) biosynthesis, choline => PC (module M00090, partly present):
Step 1: Choline <=> Choline phosphate. ATP + Choline <=> ADP + Choline phosphate (R01021, EC 2.7.1.32). Catalysed by choline/ethanolamine kinase: 136838614.
Step 2: Choline phosphate <=> CDP-choline. CTP + Choline phosphate <=> Diphosphate + CDP-choline (R01890, EC 2.7.7.15). Catalysed by choline-phosphate cytidylyltransferase: 136853998.
Step 3: CDP-choline <=> Phosphatidylcholine. Reaction R01321.

Phosphatidylethanolamine (PE) biosynthesis, PA => PS => PE (module M00093, partly present):
Step 1: Phosphatidate <=> CDP-diacylglycerol. CTP + Phosphatidate <=> Diphosphate + CDP-diacylglycerol (R01799, EC 2.7.7.41). Catalysed by phosphatidate cytidylyltransferase: Cds (136846026).
Step 2: CDP-diacylglycerol <=> Phosphatidylserine. Reaction R01800.
Step 3: Phosphatidylserine <=> Phosphatidylethanolamine. Phosphatidylserine <=> Phosphatidylethanolamine + CO2 (R02055, EC 4.1.1.65). Catalysed by phosphatidylserine decarboxylase: Pisd (136832580).

Glycogen degradation, glycogen => glucose-6P (module M00855, partly present):
Step 1: Starch <=> D-Glucose 1-phosphate. Starch + Orthophosphate <=> Amylose + D-Glucose 1-phosphate (R02111, EC 2.4.1.1). Catalysed by glycogen phosphorylase: GlyP (136838543).
Step 2: D-Glucose 1-phosphate <=> D-Glucose 6-phosphate (R08639, EC 5.4.2.2). Catalysed by phosphoglucomutase: Pgm1.

Molting hormone biosynthesis, insects, 2,22,25-trideoxyecdysone => ecdysone => 20-hydroxyecdysone (module M01013, partly present):
Step 1: 2,22,25-Trideoxyecdysone <=> 2,22-Dideoxyecdysone (R08133, EC 1.14.-.-). Catalysed by ecdysteroid 25-hydroxylase: phtm (136833186).
Step 2: 2,22-Dideoxyecdysone <=> 2-Deoxyecdysone. 2,22-Dideoxyecdysone + Oxygen + 2 Reduced adrenal ferredoxin + 2 H+ <=> 2-Deoxyecdysone + 2 Oxidized adrenal ferredoxin + H2O (R08134, EC 1.14.15.44). Catalysed by 3-dehydro-2,22-dideoxyecdysone 22-hydroxylase: 136831279.
Step 3: 2-Deoxyecdysone <=> Ecdysone (R08135, EC 1.14.-.-). Catalysed by ecdysteroid 2-hydroxylase: sad (136840861).
Step 4: Ecdysone <=> 20-Hydroxyecdysone. Reaction R02374.

Further reactions:
* (25R)-3alpha,7alpha,12alpha-Trihydroxy-5beta-cholestan-26-oyl-CoA <=> (25S)-3alpha,7alpha,12alpha-Trihydroxy-5beta-cholestan-26-oyl-CoA (R08734, EC 5.1.99.4). Catalysed by alpha-methylacyl-CoA racemase: Amacr (136826908).
* (25R)-3alpha,7alpha-Dihydroxy-5beta-cholestanoyl-CoA <=> (25S)-3alpha,7alpha-Dihydroxy-5beta-cholestanoyl-CoA (R08739, EC 5.1.99.4). Catalysed by alpha-methylacyl-CoA racemase: Amacr.
* Delta7-Avenasterol <=> 5-Dehydroavenasterol. Delta7-Avenasterol + 2 Ferrocytochrome b5 + Oxygen + 2 H+ <=> 5-Dehydroavenasterol + 2 Ferricytochrome b5 + 2 H2O (R07486, EC 1.14.19.20). Catalysed by Delta7-sterol 5-desaturase: 136842580, 136842582.
* 5-Dehydroavenasterol <=> Isofucosterol (R07487, EC 1.3.1.21). Catalysed by 7-dehydrocholesterol reductase: 136833305.
* Isofucosterol <=> beta-Sitosterol. Isofucosterol + NADPH + H+ <=> beta-Sitosterol + NADP+ (R07488, EC 1.3.1.-). Catalysed by Delta24-sterol reductase: 136828884, 136833650.
* Episterol <=> 5-Dehydroepisterol. Episterol + 2 Ferrocytochrome b5 + Oxygen + 2 H+ <=> 5-Dehydroepisterol + 2 Ferricytochrome b5 + 2 H2O (R07491, EC 1.14.19.20). Catalysed by Delta7-sterol 5-desaturase: 136842580, 136842582.
* 5-Dehydroepisterol <=> 24-Methylenecholesterol (R07492, EC 1.3.1.21). Catalysed by 7-dehydrocholesterol reductase: 136833305.
* 24-Methylenecholesterol <=> Campesterol. 24-Methylenecholesterol + NADPH + H+ <=> Campesterol + NADP+ (R07493, EC 1.3.1.-). Catalysed by Delta24-sterol reductase: 136828884, 136833650.
* (3S)-Citramalyl-CoA <=> Acetyl-CoA + Pyruvate (R00237, EC 4.1.3.25). Catalysed by (S)-citramalyl-CoA lyase: 136853041.
* 4,4-Dimethyl-5alpha-cholesta-8,14,24-trien-3beta-ol <=> 14-Demethyllanosterol. 14-Demethyllanosterol + NADP+ <=> 4,4-Dimethyl-5alpha-cholesta-8,14,24-trien-3beta-ol + NADPH + H+ (R05639, EC 1.3.1.70). Catalysed by Delta14-sterol reductase (lamin-B receptor): 136831330.
* Zymosterol <=> 5alpha-Cholest-8-en-3beta-ol. Zymosterol + NADPH + H+ <=> 5alpha-Cholest-8-en-3beta-ol + NADP+ (R07498, EC 1.3.1.72). Catalysed by Delta24-sterol reductase: 136828884, 136833650.
* Lathosterol <=> 7-Dehydrocholesterol. Lathosterol + 2 Ferrocytochrome b5 + Oxygen + 2 H+ <=> 7-Dehydrocholesterol + 2 Ferricytochrome b5 + 2 H2O (R07215, EC 1.14.19.20). Catalysed by Delta7-sterol 5-desaturase: 136842580, 136842582.
* 7-Dehydrocholesterol <=> Cholesterol. Cholesterol + NAD+ <=> 7-Dehydrocholesterol + NADH + H+ (R01451, EC 1.3.1.21). Catalysed by 7-dehydrocholesterol reductase: 136833305.
* 7-Dehydrocholesterol <=> Cholesterol. Cholesterol + NADP+ <=> 7-Dehydrocholesterol + NADPH + H+ (R01456, EC 1.3.1.21). Catalysed by 7-dehydrocholesterol reductase: 136833305.
* OPC8-CoA <=> trans-2-Enoyl-OPC8-CoA. OPC8-CoA + FAD <=> trans-2-Enoyl-OPC8-CoA + FADH2 (R07888, EC 1.3.3.6). Catalysed by acyl-CoA oxidase: 136830219, 136830220, 136846470, 136852206, 136852575.
* OPC6-CoA <=> trans-2-Enoyl-OPC6-CoA. OPC6-CoA + FAD <=> trans-2-Enoyl-OPC6-CoA + FADH2 (R07892, EC 1.3.3.6). Catalysed by acyl-CoA oxidase: 136830219, 136830220, 136846470, 136852206, 136852575.
* OPC4-CoA <=> trans-2-Enoyl-OPC4-CoA. OPC4-CoA + FAD <=> trans-2-Enoyl-OPC4-CoA + FADH2 (R07896, EC 1.3.3.6). Catalysed by acyl-CoA oxidase: 136830219, 136830220, 136846470, 136852206, 136852575.
* 4-Coumarate <=> p-Coumaroyl-CoA. ATP + 4-Coumarate + CoA <=> AMP + Diphosphate + p-Coumaroyl-CoA (R01616, EC 6.2.1.12). Catalysed by 4-coumarate--CoA ligase: 136826260, 136830309, 136830646, 136832194, 136834933, 136839269, 136847182, 136849671, 136849795, 136849797, 136849798, 136849800, 136855852.
* Pyruvate <=> Oxaloacetate. ATP + Pyruvate + HCO3- <=> ADP + Orthophosphate + Oxaloacetate (R00344, EC 6.4.1.1). Catalysed by pyruvate carboxylase: PCB (136840699).
* Citrate <=> Acetyl-CoA. ATP + Citrate + CoA <=> ADP + Orthophosphate + Acetyl-CoA + Oxaloacetate (R00352, EC 2.3.3.8). Catalysed by ATP citrate (pro-S)-lyase: ATPCL (136853062).
* (2S)-Ethylmalonyl-CoA <=> (2R)-Ethylmalonyl-CoA (R09979, EC 5.1.99.1). Catalysed by methylmalonyl-CoA/ethylmalonyl-CoA epimerase: 136848631.
* 2-Oxoglutarate <=> L-Glutamate. L-Glutamate + NADP+ + H2O <=> 2-Oxoglutarate + Ammonia + NADPH + H+ (R00248, EC 1.4.1.3). Catalysed by glutamate dehydrogenase (NAD(P)+): Gdh (136835202).
* D-Erythrose 4-phosphate + Glycerone phosphate <=> Sedoheptulose 1,7-bisphosphate. Sedoheptulose 1,7-bisphosphate <=> Glycerone phosphate + D-Erythrose 4-phosphate (R01829, EC 4.1.2.13). Catalysed by fructose-bisphosphate aldolase, class I: 136852567, 136853393, 136853401.
* 3-Methyl-2-oxobutanoic acid <=> L-Valine. L-Valine + 2-Oxoglutarate <=> 3-Methyl-2-oxobutanoic acid + L-Glutamate (R01214, EC 2.6.1.42). Catalysed by branched-chain amino acid aminotransferase: Bcat.
* (S)-3-Methyl-2-oxopentanoic acid <=> L-Isoleucine. L-Isoleucine + 2-Oxoglutarate <=> (S)-3-Methyl-2-oxopentanoic acid + L-Glutamate (R02199, EC 2.6.1.42). Catalysed by branched-chain amino acid aminotransferase: Bcat.
* D-Glycerate <=> 2-Phospho-D-glycerate. D-Glycerate + ATP <=> 2-Phospho-D-glycerate + ADP (R08572, EC 2.7.1.165). Catalysed by glycerate 2-kinase: 136844318, 136844319.
* L-Glutamate <=> L-Glutamyl-tRNA(Glu). tRNA(Glu) + L-Glutamate + ATP <=> L-Glutamyl-tRNA(Glu) + Diphosphate + AMP (R05578, EC 6.1.1.17). Catalysed by glutamyl-tRNA synthetase: GluRS-m (136852413); bifunctional glutamyl/prolyl-tRNA synthetase: GluProRS (136832191).
* Malonyl-[acp] methyl ester <=> 3-Ketoglutaryl-[acp] methyl ester. Malonyl-[acp] methyl ester + Malonyl-[acyl-carrier protein] <=> 3-Ketoglutaryl-[acp] methyl ester + CO2 + Acyl-carrier protein (R10115, EC 2.3.1.179). Catalysed by 3-oxoacyl-[acyl-carrier-protein] synthase II: 136831539.
* Glutaryl-[acp] methyl ester <=> 3-Ketopimeloyl-[acp] methyl ester. Glutaryl-[acp] methyl ester + Malonyl-[acyl-carrier protein] <=> 3-Ketopimeloyl-[acp] methyl ester + CO2 + Acyl-carrier protein (R10119, EC 2.3.1.179). Catalysed by 3-oxoacyl-[acyl-carrier-protein] synthase II: 136831539.
* Uridine <=> alpha-D-Ribose 1-phosphate. Uridine + Orthophosphate <=> Uracil + alpha-D-Ribose 1-phosphate (R01876, EC 2.4.2.3). Catalysed by uridine phosphorylase: 136854616.
* Riboflavin <=> FMN. ATP + Riboflavin <=> ADP + FMN (R00549, EC 2.7.1.26). Catalysed by riboflavin kinase: Rfk (136851644).
* FMN <=> FAD. ATP + FMN <=> Diphosphate + FAD (R00161, EC 2.7.7.2). Catalysed by FAD synthetase: 136840666.
* meso-2,6-Diaminoheptanedioate <=> L-Lysine. meso-2,6-Diaminoheptanedioate <=> L-Lysine + CO2 (R00451, EC 4.1.1.20). Catalysed by diaminopimelate decarboxylase: 136849075.
* L-Cystathionine <=> L-Homocysteine. L-Cystathionine + H2O <=> L-Homocysteine + Ammonia + Pyruvate (R01286, EC 4.4.1.13). Catalysed by kynurenine---oxoglutarate transaminase / cysteine-S-conjugate beta-lyase / glutamine---phenylpyruvate transaminase: Kyat (136850113).
* L-Homocysteine <=> L-Methionine. 5-Methyltetrahydrofolate + L-Homocysteine <=> Tetrahydrofolate + L-Methionine (R00946, EC 2.1.1.13). Catalysed by 5-methyltetrahydrofolate--homocysteine methyltransferase: 136842851.
* Cob(II)yrinate a,c diamide <=> Adenosyl cobyrinate a,c diamide. 2 ATP + 2 Cob(II)yrinate a,c diamide + [Reduced NADPH---hemoprotein reductase] <=> 2 Triphosphate + 2 Adenosyl cobyrinate a,c diamide + [Oxidized NADPH---hemoprotein reductase] (R12184, EC 2.5.1.17). Catalysed by cob(I)alamin adenosyltransferase: 136854466.
* 5-Carboxy-2-pentenoyl-CoA <=> (3S)-3-Hydroxyadipyl-CoA. 5-Carboxy-2-pentenoyl-CoA + H2O <=> (3S)-3-Hydroxyadipyl-CoA (R06942, EC 4.2.1.17). Catalysed by enoyl-CoA hydratase: 136841846; enoyl-CoA hydratase / long-chain 3-hydroxyacyl-CoA dehydrogenase: 136840237.
* (3S)-3-Hydroxyadipyl-CoA <=> 3-Oxoadipyl-CoA. (3S)-3-Hydroxyadipyl-CoA + NAD+ <=> 3-Oxoadipyl-CoA + NADH + H+ (R06941, EC 1.1.1.35). Catalysed by 3-hydroxyacyl-CoA dehydrogenase: 136826598.
* D-Fructose 6-phosphate <=> D-Mannose 6-phosphate. D-Mannose 6-phosphate <=> D-Fructose 6-phosphate (R00772, EC 5.3.1.8). Catalysed by mannose-6-phosphate isomerase: Mpi (136827953).
* Oxaloacetate <=> L-Aspartate. L-Aspartate + 2-Oxoglutarate <=> Oxaloacetate + L-Glutamate (R00355, EC 2.6.1.1). Catalysed by aspartate aminotransferase, cytoplasmic: Got1; aspartate aminotransferase, mitochondrial: Got2.
* Pyruvate <=> L-Alanine. L-Alanine + 2-Oxoglutarate <=> Pyruvate + L-Glutamate (R00258, EC 2.6.1.2). Catalysed by alanine transaminase: 136829812.
* 7,8-Dihydroneopterin 3'-triphosphate <=> 6-Carboxy-5,6,7,8-tetrahydropterin. 7,8-Dihydroneopterin 3'-triphosphate + H2O <=> 6-Carboxy-5,6,7,8-tetrahydropterin + Acetaldehyde + Triphosphate (R09959, EC 4.1.2.50). Catalysed by 6-pyruvoyltetrahydropterin/6-carboxytetrahydropterin synthase: purple.
* Acetate <=> Acetyl-CoA. ATP + Acetate + CoA <=> AMP + Diphosphate + Acetyl-CoA (R00235, EC 6.2.1.1). Catalysed by acetyl-CoA synthetase: 136832080, AcCoAS (136855524).
* L-Gulonate <=> L-Gulono-1,4-lactone. L-Gulono-1,4-lactone + H2O <=> L-Gulonate (R02933, EC 3.1.1.17). Catalysed by gluconolactonase: 136833893, 136836907.
* 2-Oxo-3-hydroxy-4-phosphobutanoate <=> O-Phospho-4-hydroxy-L-threonine. O-Phospho-4-hydroxy-L-threonine + 2-Oxoglutarate <=> 2-Oxo-3-hydroxy-4-phosphobutanoate + L-Glutamate (R05085, EC 2.6.1.52). Catalysed by phosphoserine aminotransferase: 136838554.
* Pyridoxine phosphate <=> Pyridoxal phosphate. Pyridoxine phosphate + Oxygen <=> Hydrogen peroxide + Pyridoxal phosphate (R00278, EC 1.4.3.5). Catalysed by pyridoxamine 5'-phosphate oxidase: 136828671.
* Thiamin monophosphate <=> Thiamine. Thiamin monophosphate + H2O <=> Thiamine + Orthophosphate (R02135, EC 3.1.3.1, 3.1.3.2). Catalysed by alkaline phosphatase: 136826741, 136827055, 136828567, 136830566, 136830567, 136830590, 136830592, 136830835, 136836908, 136845757, 136846437, 136846438, 136846497, 136846545, 136846643, 136849148, 136852439, 136854479; low molecular weight phosphotyrosine protein phosphatase: 136849026.
* Thiamine <=> Thiamin diphosphate. ATP + Thiamine <=> AMP + Thiamin diphosphate (R00619, EC 2.7.6.2). Catalysed by thiamine pyrophosphokinase: 136842717.
* L-Tryptophan <=> Tryptamine. L-Tryptophan <=> Tryptamine + CO2 (R00685, EC 4.1.1.105, 4.1.1.28). Catalysed by aromatic-L-amino-acid/L-tryptophan decarboxylase: 136852016.
* 17alpha-Hydroxypregnenolone <=> 17alpha-Hydroxyprogesterone. 17alpha-Hydroxypregnenolone + NAD+ <=> 17alpha-Hydroxyprogesterone + NADH + H+ (R03327, EC 1.1.1.145, 5.3.3.1). Catalysed by 3beta-hydroxy-Delta5-steroid dehydrogenase / steroid Delta-isomerase: 136847317.
* 17alpha-Hydroxyprogesterone <=> 5alpha-Pregnan-17alpha-ol-3,20-dione. 5alpha-Pregnan-17alpha-ol-3,20-dione + NADP+ <=> 17alpha-Hydroxyprogesterone + NADPH + H+ (R13215, EC 1.3.1.22). Catalysed by 3-oxo-5-alpha-steroid 4-dehydrogenase 1: 136839514.
* Pregnenolone <=> Progesterone. Pregnenolone + NAD+ <=> Progesterone + NADH + H+ (R02216, EC 1.1.1.145, 5.3.3.1). Catalysed by 3beta-hydroxy-Delta5-steroid dehydrogenase / steroid Delta-isomerase: 136847317.
* [Protein]-L-serine + UDP-N-acetyl-D-galactosamine <=> Tn antigen. UDP-N-acetyl-D-galactosamine + [Protein]-L-serine <=> UDP + Tn antigen (R05907, EC 2.4.1.41). Catalysed by polypeptide N-acetylgalactosaminyltransferase: Pgant7 (136826810), 136828275, 136828861, Pgant5 (136834192), 136834998, Pgant2 (136839137), 136846004, 136847144, 136847300, 136848632, 136853022.
* Tn antigen <=> Thomsen-Friedenreich antigen. UDP-D-galactose + Tn antigen <=> UDP + Thomsen-Friedenreich antigen (R05908, EC 2.4.1.122). Catalysed by glycoprotein-N-acetylgalactosamine 3-beta-galactosyltransferase: 136833903, 136837094, 136838605, 136838761, 136842798, 136844057, 136849616, 136849835, 136849864, 136851883.
* L-Threonine <=> 2-Oxobutanoate. L-Threonine <=> 2-Oxobutanoate + Ammonia (R00996, EC 4.3.1.19). Catalysed by L-serine/L-threonine ammonia-lyase: 136855401.
* L-Cystathionine <=> L-Cysteine. L-Cystathionine + H2O <=> L-Cysteine + Ammonia + 2-Oxobutanoate (R01001, EC 4.4.1.1). Catalysed by cystathionine gamma-lyase: Cth (136825647).
* N-Acetyl-D-mannosamine 6-phosphate <=> N-Acetylneuraminate 9-phosphate. N-Acetylneuraminate 9-phosphate + Orthophosphate <=> N-Acetyl-D-mannosamine 6-phosphate + Phosphoenolpyruvate + H2O (R04435, EC 2.5.1.56, 2.5.1.57). Catalysed by sialic acid synthase: NANS (136854945).
* N-Acetylneuraminate <=> CMP-N-acetylneuraminate. CTP + N-Acetylneuraminate <=> Diphosphate + CMP-N-acetylneuraminate (R01117, EC 2.7.7.43). Catalysed by N-acylneuraminate/3-deoxy-D-glycero-D-galacto-nononate cytidylyltransferase: Csas (136849698).
* L-Tyrosine <=> Tyramine. L-Tyrosine <=> Tyramine + CO2 (R00736, EC 4.1.1.28). Catalysed by aromatic-L-amino-acid/L-tryptophan decarboxylase: 136852016.
* (2R)-3-Sulfolactate <=> 3-Sulfopyruvate. (2R)-3-Sulfolactate + NAD+ <=> 3-Sulfopyruvate + NADH + H+ (R07136, EC 1.1.1.37). Catalysed by malate dehydrogenase: Mdh1; malate dehydrogenase: Mdh2.
* N-Acetylornithine <=> L-Ornithine. N-Acetylornithine + H2O <=> Acetate + L-Ornithine (R00669, EC 3.5.1.14). Catalysed by aminoacylase: 136826823, 136844751, 136844996.
* L-Aspartate <=> beta-Alanine. L-Aspartate <=> beta-Alanine + CO2 (R00489, EC 4.1.1.11, 4.1.1.15). Catalysed by glutamate decarboxylase: Gad1; sulfinoalanine decarboxylase / aspartate 1-decarboxylase: 136826980, 136826981, 136826982, black (136849136), 136856310.
* Acetoacetate <=> (R)-3-Hydroxybutanoate. (R)-3-Hydroxybutanoate + NAD+ <=> Acetoacetate + NADH + H+ (R01361, EC 1.1.1.30). Catalysed by 3-hydroxybutyrate dehydrogenase: 136835188, 136845800, 136848500, 136852406, 136854992, 136856080.
* Sarcosine <=> Glycine. Sarcosine + H2O + Oxygen <=> Glycine + Formaldehyde + Hydrogen peroxide (R00610, EC 1.5.3.1). Catalysed by sarcosine oxidase / L-pipecolate oxidase: 136832658, 136850850.
* L-Serine <=> Pyruvate. L-Serine <=> Pyruvate + Ammonia (R00220, EC 4.3.1.17, 4.3.1.19). Catalysed by L-serine/L-threonine ammonia-lyase: 136855401.
* Spermine <=> 3-Aminopropanal. Spermine + Oxygen + H2O <=> Spermidine + 3-Aminopropanal + Hydrogen peroxide (R09076, EC 1.5.3.16). Catalysed by spermine oxidase: 136829482, 136832053, 136832054, 136841866, 136841998, 136842108.
* 3-Aminopropanal <=> beta-Alanine. 3-Aminopropanal + NAD+ + H2O <=> beta-Alanine + NADH + H+ (R00904, EC 1.2.1.3, 1.2.1.5). Catalysed by aldehyde dehydrogenase (NAD+): 136825446, Aldh, 136851566; aldehyde dehydrogenase (NAD(P)+): 136827942, 136838724; aldehyde dehydrogenase family 9 member A1: 136832278; aldehyde dehydrogenase family 7 member A1: Aldh7A1.
* N-Acetyl-alpha-D-galactosamine 1-phosphate <=> UDP-N-acetyl-D-galactosamine. UTP + N-Acetyl-alpha-D-galactosamine 1-phosphate <=> Diphosphate + UDP-N-acetyl-D-galactosamine (R10183, EC 2.7.7.83). Catalysed by UDP-N-acetylglucosamine/UDP-N-acetylgalactosamine diphosphorylase: mmy.
* N4-Acetylaminobutanal <=> 4-Acetamidobutanoate. N4-Acetylaminobutanal + NAD+ + H2O <=> 4-Acetamidobutanoate + NADH + H+ (R05050, EC 1.2.1.3). Catalysed by aldehyde dehydrogenase (NAD+): 136825446, Aldh, 136851566; aldehyde dehydrogenase family 9 member A1: 136832278; aldehyde dehydrogenase family 7 member A1: Aldh7A1.
* Creatine <=> Phosphocreatine. ATP + Creatine <=> ADP + Phosphocreatine (R01881, EC 2.7.3.2). Catalysed by creatine kinase: 136837076, 136837077.
* (S)-Malate <=> Pyruvate + CO2. (S)-Malate + NADP+ <=> Pyruvate + CO2 + NADPH + H+ (R00216, EC 1.1.1.40). Catalysed by malate dehydrogenase (oxaloacetate-decarboxylating)(NADP+): 136836217.
* Sulfate <=> Adenylyl sulfate. ATP + Sulfate <=> Diphosphate + Adenylyl sulfate (R00529, EC 2.7.7.4). Catalysed by 3'-phosphoadenosine 5'-phosphosulfate synthase: Papss (136838122).
* Adenylyl sulfate <=> 3'-Phosphoadenylyl sulfate. ATP + Adenylyl sulfate <=> ADP + 3'-Phosphoadenylyl sulfate (R00509, EC 2.7.1.25). Catalysed by 3'-phosphoadenosine 5'-phosphosulfate synthase: Papss.
* 2,5-Dioxopentanoate <=> 2-Oxoglutarate. 2,5-Dioxopentanoate + NADP+ + H2O <=> 2-Oxoglutarate + NADPH + H+ (R00264, EC 1.2.1.3). Catalysed by aldehyde dehydrogenase (NAD+): 136825446, Aldh, 136851566.
* Phenylpyruvate <=> L-Phenylalanine. L-Phenylalanine + 2-Oxoglutarate <=> Phenylpyruvate + L-Glutamate (R00694, EC 2.6.1.1, 2.6.1.5). Catalysed by tyrosine aminotransferase: 136849126; aspartate aminotransferase, cytoplasmic: Got1; aspartate aminotransferase, mitochondrial: Got2.
* L-Glutamate 5-semialdehyde <=> L-Glutamate. L-Glutamate 5-semialdehyde + NADP+ + H2O <=> L-Glutamate + NADPH + H+ (R13148, EC 1.2.1.88). Catalysed by 1-pyrroline-5-carboxylate dehydrogenase: 136842318, P5CDh1 (136842605).
* D-Mannose 6-phosphate <=> 3-Deoxy-D-glycero-D-galacto-non-2-ulopyranosonate 9-phosphate. Phosphoenolpyruvate + D-Mannose 6-phosphate + H2O <=> 3-Deoxy-D-glycero-D-galacto-non-2-ulopyranosonate 9-phosphate + Orthophosphate (R11439, EC 2.5.1.132). Catalysed by sialic acid synthase: NANS.
* 3-Deoxy-D-glycero-D-galacto-non-2-ulopyranosonate <=> CMP-3-deoxy-D-glycero-D-galacto-non-2-ulopyranosonate. CTP + 3-Deoxy-D-glycero-D-galacto-non-2-ulopyranosonate <=> Diphosphate + CMP-3-deoxy-D-glycero-D-galacto-non-2-ulopyranosonate (R11441, EC 2.7.7.92). Catalysed by N-acylneuraminate/3-deoxy-D-glycero-D-galacto-nononate cytidylyltransferase: Csas.
* UDP-glucuronate <=> UDP-D-xylose. UDP-glucuronate <=> UDP-D-xylose + CO2 (R01384, EC 4.1.1.35). Catalysed by UDP-glucuronate decarboxylase: Uxs (136847799).
